One subsystem of BiGGr 1412834_4, a genome-scale metabolic model of Escherichia coli FAP1 (genome 1412834.4): 12 reactions and 13 genes.
The model file names no subsystems; reactions are grouped by the subsystem or pathway that their identifiers have in BiGG, VMH, KEGG or MetaCyc, so a group may be only a fragment of its pathway.

1. glucose 6-phosphate dehydrogenase, EC 1.1.1.363, 1.1.1.49
   D-glucopyranose 6-phosphate(2-) + NADP(3-) <-> 6-O-phosphonato-D-glucono-1,5-lactone(2-) + hydron + NADPH(4-)  (cytosol)
   Genes: CKAPEBPO_02360

2. 6-phosphogluconolactonase, EC 3.1.1.31
   6-O-phosphonato-D-glucono-1,5-lactone(2-) + H2O -> 6-phosphonatooxy-D-gluconate + hydron  (cytosol)
   Genes: CKAPEBPO_01241

3. 6-phosphogluconate dehydratase, EC 4.2.1.12
   6-phosphonatooxy-D-gluconate -> 2-dehydro-3-deoxy-6-phosphonato-D-gluconate(3-) + H2O  (cytosol)
   Genes: CKAPEBPO_02359

4. 2-dehydro-3-deoxy-phosphogluconate aldolase, EC 4.1.2.14, 4.1.2.55
   2-dehydro-3-deoxy-6-phosphonato-D-gluconate(3-) -> glyceraldehyde 3-phosphate(2-) + pyruvate  (cytosol)
   Genes: CKAPEBPO_02358

5. transaldolase, EC 2.2.1.2
   glyceraldehyde 3-phosphate(2-) + sedoheptulose 7-phosphate(2-) <-> D-erythrose 4-phosphate(2-) + beta-D-fructofuranose 6-phosphate(2-)  (cytosol)
   Genes: CKAPEBPO_00526 or CKAPEBPO_02967

6. Sedoheptulose 1,7-bisphosphate D-glyceraldehyde-3-phosphate-lyase, EC 4.1.2, 4.1.2.13
   sedoheptulose 1,7-bisphosphate(4-) <-> glycerone phosphate(2-) + D-erythrose 4-phosphate(2-)  (cytosol)
   Genes: CKAPEBPO_03440

7. transketolase, EC 2.2.1.1
   D-erythrose 4-phosphate(2-) + D-xylulose 5-phosphate(2-) <-> beta-D-fructofuranose 6-phosphate(2-) + glyceraldehyde 3-phosphate(2-)  (cytosol)
   Genes: CKAPEBPO_03455 or CKAPEBPO_02968

8. transketolase, EC 2.2.1.1
   D-ribofuranose 5-phosphate(2-) + D-xylulose 5-phosphate(2-) <-> glyceraldehyde 3-phosphate(2-) + sedoheptulose 7-phosphate(2-)  (cytosol)
   Genes: CKAPEBPO_03455 or CKAPEBPO_02968

9. phosphofructokinase (s7p), EC 2.7.1, 2.7.1.11
   ATP(4-) + sedoheptulose 7-phosphate(2-) -> ADP(3-) + hydron + sedoheptulose 1,7-bisphosphate(4-)  (cytosol)
   Genes: CKAPEBPO_04585

10. phosphogluconate dehydrogenase, EC 1.1.1.351, 1.1.1.44
   6-phosphonatooxy-D-gluconate + NADP(3-) -> CO2 + NADPH(4-) + D-ribulose 5-phosphate(2-)  (cytosol)
   Genes: CKAPEBPO_02553

11. ribulose 5-phosphate 3-epimerase, EC 5.1.3.1
   D-ribulose 5-phosphate(2-) <-> D-xylulose 5-phosphate(2-)  (cytosol)
   Genes: CKAPEBPO_03973

12. ribose-5-phosphate isomerase, EC 5.3.1.6
   D-ribofuranose 5-phosphate(2-) <-> D-ribulose 5-phosphate(2-)  (cytosol)
   Genes: CKAPEBPO_03429

Genes: CKAPEBPO_04585, CKAPEBPO_02358, CKAPEBPO_01241, CKAPEBPO_03973, CKAPEBPO_00526, CKAPEBPO_02967, CKAPEBPO_03455, CKAPEBPO_02968, CKAPEBPO_02359, CKAPEBPO_02553, CKAPEBPO_02360, CKAPEBPO_03440, CKAPEBPO_03429

Subsystem: Pentose Phosphate Pathway